Xylan Metabolism in Neglecta timonensis SN17
Subsystem of EMBL GEMs Neglecta timonensis SN17, a genome-scale metabolic model of Neglecta timonensis SN17. It holds 4 reactions and 2 genes.
The model file names no subsystems; reactions are grouped by the subsystem or pathway that their identifiers have in BiGG, VMH, KEGG or MetaCyc, so a group may be only a fragment of its pathway.

- H2O + Xylan (4 backbone units, 1 glcur side chain) ⇌ D-Glucuronate + Xylotetraose in the cytosol. Alpha-glucuronidase, de-branching xylan, no gene assigned.
- 3 H2O + Xylotetraose ⇌ 4 D-Xylose in the cytosol. Exo-xylosidase, encoded by BN3911_RS02865 [WP_066861171_1] or BN3911_RS12055 [WP_066866017_1].
- 2 H2O + Xylotriose ⇌ 3 D-Xylose in the cytosol. Exo-xylosidase, encoded by BN3911_RS02865 [WP_066861171_1] or BN3911_RS12055 [WP_066866017_1].
- H2O + Xylobiose ⇌ 2 D-Xylose in the cytosol. Exo-xylosidase, encoded by BN3911_RS02865 [WP_066861171_1] or BN3911_RS12055 [WP_066866017_1].

Genes: BN3911_RS02865, BN3911_RS12055